phenylacetate degradation I (aerobic) in an organism or community that the file does not name
Subsystem of GCA_051201525.1 (dienerlab/2026_strain_course), a genome-scale metabolic model of an organism or community that the file does not name. It holds 33 reactions and 2 genes.

1. Succinyl-CoA:acetyl-CoA C-acyltransferase (rxn00598_c0), EC 2.3.1.16, 2.3.1.9
   CoA + 3-Oxoadipyl-CoA → Acetyl-CoA + Succinyl-CoA  (cytosol)
   Genes: CP170812_1_1181
   KEGG R00829; MetaNetX MNXR94967

2. (S)-3-Hydroxybutanoyl-CoA:NAD+ oxidoreductase (rxn01451_c0), EC 1.1.1.35
   NAD + (S)-3-Hydroxybutyryl-CoA ⇌ H+ + NADH + Acetoacetyl-CoA  (cytosol)
   Genes: CP170812_1_1183
   KEGG R01975; MetaNetX MNXR100541

3. 3-Hydroxypropionyl-CoA hydro-lyase (rxn02181_c0), EC 4.2.1.116
   3-Hydroxypropanoyl-CoA ⇌ H2O + Acrylyl-CoA  (cytosol)
   KEGG R03045; MetaNetX MNXR100691

4. (S)-3-Hydroxydodecanoyl-CoA hydro-lyase (rxn02911_c0), EC 4.2.1.74
   (S)-3-Hydroxydodecanoyl-CoA ⇌ H2O + (2E)-Dodecenoyl-CoA  (cytosol)
   KEGG R04170; MetaNetX MNXR97890

5. (2S,3S)-3-Hydroxy-2-methylbutanoyl-CoA hydro-liase (rxn02934_c0), EC 4.2.1.150
   2-methyl-3-hydroxy-butyryl-CoA ⇌ H2O + Tiglyl-CoA  (cytosol)
   KEGG R04204; MetaNetX MNXR97894

6. (S)-3-Hydroxyisobutyryl-CoA hydro-lyase (rxn02949_c0), EC 4.2.1.150
   H2O + Methacrylyl-CoA ⇌ (S)-3-Hydroxyisobutyryl-CoA  (cytosol)
   MetaNetX MNXR97885

7. (S)-3-Hydroxyhexadecanoyl-CoA:NAD+ oxidoreductase (rxn03239_c0), EC 1.1.1.35
   NAD + (S)-3-Hydroxyhexadecanoyl-CoA ⇌ H+ + NADH + 3-Oxopalmitoyl-CoA  (cytosol)
   Genes: CP170812_1_1183
   KEGG R04737; MetaNetX MNXR100548

8. (S)-3-Hydroxyhexadecanoyl-CoA hydro-lyase (rxn03240_c0), EC 4.2.1.74
   (S)-3-Hydroxyhexadecanoyl-CoA ⇌ H2O + (2E)-Hexadecenoyl-CoA  (cytosol)
   KEGG R04738; MetaNetX MNXR97892

9. (S)-3-Hydroxydodecanoyl-CoA:NAD+ oxidoreductase (rxn03242_c0), EC 1.1.1.35
   NAD + (S)-3-Hydroxydodecanoyl-CoA ⇌ H+ + NADH + 3-Oxododecanoyl-CoA  (cytosol)
   Genes: CP170812_1_1183
   KEGG R04741; MetaNetX MNXR100546

10. (S)-Hydroxydecanoyl-CoA:NAD+ oxidoreductase (rxn03244_c0), EC 1.1.1.35
   NAD + (S)-Hydroxydecanoyl-CoA ⇌ H+ + NADH + 3-Oxodecanoyl-CoA  (cytosol)
   Genes: CP170812_1_1183
   KEGG R04743; MetaNetX MNXR100545

11. (S)-Hydroxydecanoyl-CoA hydro-lyase (rxn03245_c0), EC 4.2.1.74
   (S)-Hydroxydecanoyl-CoA ⇌ H2O + (2E)-Decenoyl-CoA  (cytosol)
   KEGG R04744; MetaNetX MNXR97889

12. (S)-Hydroxyoctanoyl-CoA:NAD+ oxidoreductase (rxn03246_c0), EC 1.1.1.35
   NAD + (S)-Hydroxyoctanoyl-CoA ⇌ H+ + NADH + 3-Oxooctanoyl-CoA  (cytosol)
   Genes: CP170812_1_1183
   KEGG R04745; MetaNetX MNXR100544

13. (S)-Hydroxyoctanoyl-CoA hydro-lyase (rxn03247_c0), EC 4.2.1.74
   (S)-Hydroxyoctanoyl-CoA ⇌ H2O + (2E)-Octenoyl-CoA  (cytosol)
   KEGG R04746; MetaNetX MNXR97888

14. (S)-Hydroxyhexanoyl-CoA:NAD+ oxidoreductase (rxn03249_c0), EC 1.1.1.35
   NAD + (S)-Hydroxyhexanoyl-CoA ⇌ H+ + NADH + 3-Oxohexanoyl-CoA  (cytosol)
   Genes: CP170812_1_1183
   KEGG R04748; MetaNetX MNXR100543

15. (S)-Hydroxyhexanoyl-CoA hydro-lyase (rxn03250_c0), EC 4.2.1.74
   (S)-Hydroxyhexanoyl-CoA ⇌ H2O + (2E)-Hexenoyl-CoA  (cytosol)
   KEGG R04749; MetaNetX MNXR97886

16. 3alpha,7alpha,24-trihydroxy-5beta-cholestanoyl-CoA:NAD+ oxidoreductase (rxn03287_c0), EC 1.1.1.35
   NAD + 3alpha,7alpha,24-Trihydroxy-5beta-cholestanoyl-CoA ⇌ H+ + NADH + 3alpha,7alpha-Dihydroxy-5beta-24-oxocholestanoyl-CoA  (cytosol)
   Genes: CP170812_1_1183
   KEGG R04810; MetaNetX MNXR109134

17. 3alpha,7alpha,12alpha,24-tetrahydroxy-5beta-cholestanoyl-CoA:NAD+ oxidoreductase (rxn03289_c0), EC 1.1.1.35
   NAD + 3alpha,7alpha,12alpha,24-Tetrahydroxy-5beta-cholestanoyl-CoA ⇌ H+ + NADH + 3alpha,7alpha,12alpha-Trihydroxy-5beta-24-oxocholestanoyl-CoA  (cytosol)
   Genes: CP170812_1_1183
   KEGG R04812; MetaNetX MNXR109136

18. 3alpha,7alpha,12alpha,24-tetrahydroxy-5beta-cholestanoyl-CoA:NAD+ oxidoreductase (rxn15495_c0), EC 1.1.1.35
   NAD + (24R,25R)-3alpha,7alpha,12alpha,24-Tetrahydroxy-5beta-cholestan-26- oyl-CoA ⇌ H+ + NADH + 3alpha,7alpha,12alpha-Trihydroxy-5beta-24-oxocholestanoyl-CoA  (cytosol)
   Genes: CP170812_1_1183

19. (3S)-3-Hydroxyacyl-CoA:NAD+ oxidoreductase (rxn03860_c0), EC 1.1.1.35
   NAD + (Hydroxymethylphenyl)succinyl-CoA ⇌ H+ + NADH + Benzoylsuccinyl-CoA  (cytosol)
   Genes: CP170812_1_1183
   KEGG R05575; MetaNetX MNXR109693

20. (S)-3-hydroxyacyl-CoA:NAD+ oxidoreductase (rxn04750_c0), EC 1.1.1.35
   H+ + NADH + 3-Oxoadipyl-CoA → NAD + (3S)-3-Hydroxyadipyl-CoA  (cytosol)
   Genes: CP170812_1_1183
   KEGG R06941; MetaNetX MNXR100555

21. (3S)-3-Hydroxyacyl-CoA:NAD+ oxidoreductase (rxn06037_c0), EC 1.1.1.35
   NAD + (S)-3-Hydroxyacyl-CoA ⇌ H+ + NADH + 3-Oxoacyl-CoA  (cytosol)
   Genes: CP170812_1_1183
   KEGG R01778; MetaNetX MNXR100551

22. (3S)-3-Hydroxyacyl-CoA hydro-lyase (rxn06216_c0), EC 4.2.1.74
   (S)-3-Hydroxyacyl-CoA ⇌ H2O + trans-2-Enoyl-CoA  (cytosol)
   KEGG R02685; MetaNetX MNXR107667

23. (S)-3-Hydroxytetradecanoyl-CoA:NAD+ oxidoreductase (rxn06777_c0), EC 1.1.1.35
   H+ + NADH + 3-Oxotetradecanoyl-CoA → NAD + (S)-3-Hydroxytetradecanoyl-CoA  (cytosol)
   Genes: CP170812_1_1183
   KEGG R04739; MetaNetX MNXR100547

24. (S)-3-Hydroxytetradecanoyl-CoA hydro-lyase (rxn03241_c0), EC 4.2.1.74
   (S)-3-Hydroxytetradecanoyl-CoA ⇌ H2O + (2E)-Tetradecenoyl-CoA  (cytosol)
   KEGG R04740; MetaNetX MNXR97891

25. rxn07679 (rxn07679_c0), EC 4.2.1.74
   3-Hydroxy-OPC8-CoA ⇌ H2O + trans-2-Enoyl-OPC8-CoA  (cytosol)
   KEGG R07889; MetaNetX MNXR111472

26. rxn07680 (rxn07680_c0), EC 1.1.1.35
   NAD + 3-Hydroxy-OPC8-CoA ⇌ H+ + NADH + 3-Oxo-OPC8-CoA  (cytosol)
   Genes: CP170812_1_1183
   KEGG R07890; MetaNetX MNXR111473

27. rxn07683 (rxn07683_c0), EC 4.2.1.74
   3-Hydroxy-OPC6-CoA ⇌ H2O + trans-2-Enoyl-OPC6-CoA  (cytosol)
   KEGG R07893; MetaNetX MNXR111476

28. rxn07684 (rxn07684_c0), EC 1.1.1.35
   NAD + 3-Hydroxy-OPC6-CoA ⇌ H+ + NADH + 3-Oxo-OPC6-CoA  (cytosol)
   Genes: CP170812_1_1183
   KEGG R07894; MetaNetX MNXR111477

29. rxn07687 (rxn07687_c0), EC 4.2.1.74
   3-Hydroxy-OPC4-CoA ⇌ H2O + trans-2-Enoyl-OPC4-CoA  (cytosol)
   KEGG R07897; MetaNetX MNXR111480

30. rxn07688 (rxn07688_c0), EC 1.1.1.35
   NAD + 3-Hydroxy-OPC4-CoA ⇌ H+ + NADH + 3-Oxo-OPC4-CoA  (cytosol)
   Genes: CP170812_1_1183
   KEGG R07898; MetaNetX MNXR111481

31. 3-hydroxy-5-methylhex-4-enoyl-CoA:NAD+ oxidoreductase (rxn07883_c0), EC 1.1.1.35
   NAD + 3-Hydroxy-5-methylhex-4-enoyl-CoA ⇌ H+ + NADH + 5-Methyl-3-oxo-4-hexenoyl-CoA  (cytosol)
   Genes: CP170812_1_1183
   KEGG R08094; MetaNetX MNXR111673

32. 3-hydroxyacyl-CoA dehydrogenase (3-oxooctadecanoyl-CoA) (rxn08700_c0), EC 1.1.1.35
   NAD + (S)-3-Hydroxyoctadecanoyl-CoA → H+ + NADH + 3-Oxostearoyl-CoA  (cytosol)
   Genes: CP170812_1_1183

33. 3-Hydroxy-2-methylpropanoate:NAD+ oxidoreductase (rxn15510_c0), EC 1.1.1.35
   NAD + (2R)-3-hydroxy-2-methylpropanoate ⇌ H+ + NADH + (2S)-2-methyl-3-oxopropanoate  (cytosol)
   Genes: CP170812_1_1183